AGORA2 Streptococcus agalactiae GB00888: Glycerophospholipid metabolism
Organism: Streptococcus agalactiae GB00888
128 reactions and 38 genes.

1. 14-methyl-hexa-decanoyl-ACP[acyl-carrier-protein] transferase, EC 2.3.1.180
   14-methyl-hexa-decanoyl-ACP + Coenzyme A <-> acyl carrier protein + fa12coa,Anteiso-C17:0 CoA Anteisoheptadecanoyl-CoA  (cytosol)
   Genes: SAG0346_RS117960 or fabD

2. 2-methylbutanoyl-CoA[acyl-carrier-protein] transferase, EC 2.3.1.180
   2-methylbutanoyl-CoA(4-) + acyl carrier protein <-> 2-methylbutanoyl-ACP,2-methylbutyryl-ACP + Coenzyme A  (cytosol)
   Genes: SAG0346_RS117960 or fabD

3. 12-methyl-tetra-decanoyl-ACP[acyl-carrier-protein] transferase, EC 2.3.1.180
   12-methyl-tetra-decanoyl-ACP + Coenzyme A <-> acyl carrier protein + fa4coa,Anteiso-C15:0 CoA Anteisopentadecanoyl-CoA  (cytosol)
   Genes: fabD or SAG0346_RS117960

4. 2-methylpropionyl-CoA[acyl-carrier-protein] transferase, EC 2.3.1.180
   acyl carrier protein + isobutyryl-CoA(4-) <-> 2-methylpropionyl-ACP,isobutyryl-ACP + Coenzyme A  (cytosol)
   Genes: SAG0346_RS117960 or fabD

5. 14-methyl-pentadecanoyl-ACP[acyl-carrier-protein] transferase, EC 2.3.1.180
   14-methyl-pentadecanoyl-ACP + Coenzyme A <-> acyl carrier protein + fa6coa,Iso-C16:0 CoA Isohexadecanoyl-CoA  (cytosol)
   Genes: SAG0346_RS117960 or fabD

6. 15-methyl-hexa-decanoyl-ACP[acyl-carrier-protein] transferase, EC 2.3.1.180
   15-methyl-hexa-decanoyl-ACP + Coenzyme A <-> acyl carrier protein + fa11coa, Iso-C17:0 CoA Isoheptadecanoyl-CoA  (cytosol)
   Genes: SAG0346_RS117960 or fabD

7. 13-methyl-tetra-decanoyl-ACP[acyl-carrier-protein] transferase, EC 2.3.1.180
   13-methyl-tetra-decanoyl-ACP + Coenzyme A <-> acyl carrier protein + fa3coa,Iso-C15:0 CoA Isopentadecanoyl-CoA  (cytosol)
   Genes: fabD or SAG0346_RS117960

8. 12-methyl-tridecanoyl-ACP[acyl-carrier-protein] transferase, EC 2.3.1.180
   12-methyl-tridecanoyl-ACP + Coenzyme A <-> acyl carrier protein + fa1coa,Iso-C14:0 CoA Isotetradecanoyl-CoA  (cytosol)
   Genes: fabD or SAG0346_RS117960

9. 3-methylbutanoyl-CoA[acyl-carrier-protein] transferase, EC 2.3.1.180
   acyl carrier protein + Isovaleryl-CoA <-> 3-methylbutanoyl-ACP,isovaleryl-ACP + Coenzyme A  (cytosol)
   Genes: fabD or SAG0346_RS117960

10. hexadecanoyl-ACP[acyl-carrier-protein] transferase, EC 2.3.1.180
   Coenzyme A + Palmitoyl-ACP (n-C16:0ACP) <-> acyl carrier protein + Palmitoyl-CoA (n-C16:0CoA)  (cytosol)
   Genes: fabD or SAG0346_RS117960

11. stearyl-ACP[acyl-carrier-protein] transferase, EC 2.3.1.180
   Coenzyme A + Octadecanoyl-ACP (n-C18:0ACP) <-> acyl carrier protein + Stearoyl-CoA (n-C18:0CoA)  (cytosol)
   Genes: SAG0346_RS117960 or fabD

12. tetradecanoyl-ACP[acyl-carrier-protein] transferase, EC 2.3.1.180
   Coenzyme A + Myristoyl-ACP (n-C14:0ACP) <-> acyl carrier protein + Tetradecanoyl-CoA (n-C14:0CoA)  (cytosol)
   Genes: fabD or SAG0346_RS117960

13. myristoyl-1-acylglycerol-3-phosphate O-acyltransferase, EC 2.3.1.51
   1-tetradecanoyl-sn-glycerol 3-phosphate + Tetradecanoyl-CoA (n-C14:0CoA) -> Coenzyme A + 1,2-ditetradecanoyl-sn-glycerol 3-phosphate  (cytosol)
   Genes: SAG0346_RS115670

14. CDP-diacylglycerol synthetase (n-C14:0), EC 2.7.7.41
   CTP + proton + 1,2-ditetradecanoyl-sn-glycerol 3-phosphate -> CDP-1,2-ditetradecanoylglycerol + Diphosphate  (cytosol)
   Genes: WP_000664683.1 or SAG0346_RS116720

15. Phosphatidylglycerol synthase (n-C14:0), EC 2.7.8.5
   CDP-1,2-ditetradecanoylglycerol + Glycerol 3-phosphate -> CMP + proton + Phosphatidylglycerophosphate (ditetradecanoyl, n-C14:0)  (cytosol)
   Genes: SAG0346_RS118860 or WP_000239223.1

16. phosphatidylglycerol phosphate phosphatase (n-C14:0), EC 3.1.3.27
   Water + Phosphatidylglycerophosphate (ditetradecanoyl, n-C14:0) -> Phosphatidylglycerol (ditetradecanoyl, n-C14:0) + hydrogenphosphate  (cytosol)
   Genes: SAG0346_RS113775

17. myristoyl-cardiolipin synthase, EC 2.7.8.-
   2 Phosphatidylglycerol (ditetradecanoyl, n-C14:0) <-> cardiolipin (tetratetradecanoyl, n-C14:0) + Glycerol  (cytosol)
   Genes: SAG0346_RS111330

18. palmitoyl-cardiolipin synthase, EC 2.7.8.-
   2 Phosphatidylglycerol (dihexadecanoyl, n-C16:0) <-> cardiolipin (tetrahexadecanoyl, n-C16:0) + Glycerol  (cytosol)
   Genes: SAG0346_RS111330

19. stearoyl-cardiolipin synthase, EC 2.7.8.-
   2 Phosphatidylglycerol (dioctadecanoyl, n-C18:0) <-> cardiolipin (tetraoctadecanoyl, n-C18:0) + Glycerol  (cytosol)
   Genes: SAG0346_RS111330

20. anteisopentadecanoyl-cardiolipin synthase, EC 2.7.8.-
   2 Phosphatidylglycerol (12-methyl-tetradecanoyl, anteiso-C15) <-> cardiolipin (12-methyl-tetradecanoyl, anteiso-C15) + Glycerol  (cytosol)
   Genes: SAG0346_RS111330

21. anteisoheptadecanoyl-cardiolipin synthase, EC 2.7.8.-
   2 Phosphatidylglycerol (14-methyl-hexadecanoyl, anteiso-C17) <-> cardiolipin (14-methyl-hexadecanoyl, anteiso-C17) + Glycerol  (cytosol)
   Genes: SAG0346_RS111330

22. isotetradecanoyl-cardiolipin synthase, EC 2.7.8.-
   2 Phosphatidylglycerol (12-methyltridecanoyl, iso-C14) <-> cardiolipin (12-methyl-tridecanoyl, iso-C14) + Glycerol  (cytosol)
   Genes: SAG0346_RS111330

23. isopentadecanoyl-cardiolipin synthase, EC 2.7.8.-
   2 Phosphatidylglycerol (13-methyltetradecanoyl, iso-C15) <-> cardiolipin (13-methyl-tetradecanoyl, iso-C15) + Glycerol  (cytosol)
   Genes: SAG0346_RS111330

24. isohexadecanoyl-cardiolipin synthase, EC 2.7.8.-
   2 Phosphatidylglycerol (14-methylpentadecanoyl, iso-C16) <-> cardiolipin (14-methyl-pentadecanoyl, iso-C16) + Glycerol  (cytosol)
   Genes: SAG0346_RS111330

25. isoheptadecanoyl-cardiolipin synthase, EC 2.7.8.-
   2 Phosphatidylglycerol (15-methyl-hexadecanoyl, iso-C17) <-> cardiolipin (15-methyl-hexadecanoyl, iso-C17) + Glycerol  (cytosol)
   Genes: SAG0346_RS111330

26. Glycerol dehydrogenase, EC 1.1.1.6
   Glycerol + Nicotinamide adenine dinucleotide -> glycerone + proton + Nicotinamide adenine dinucleotide - reduced  (cytosol)
   Genes: (SAG0346_RS112390 or QOR44_RS09470 or QOR44_RS01865 or SAG0346_RS114495) or (SAG0346_RS112390 or QOR44_RS09470 or QOR44_RS01865 or SAG0346_RS114495)

27. Glycerol Kinase, EC 2.7.1.30
   ATP + Glycerol -> ADP + Glycerol 3-phosphate + proton  (cytosol)
   Genes: glpK or SAG0346_RS112680

28. glycerol-3-phosphate acyltransferase (C12:0), EC 2.3.1.15
   Dodecanoyl-ACP (n-C12:0ACP) + Glycerol 3-phosphate -> 1-acyl-sn-glycerol 3-phosphate(2-) + acyl carrier protein  (cytosol)
   Genes: WP_001021319.1 or (SAG0346_RS113280 and SAG0346_RS110820)

29. 1-tetradecanoyl-sn-glycerol 3-phosphate O-acyltransferase (n-C12:0), EC 2.3.1.51
   1-acyl-sn-glycerol 3-phosphate(2-) + Dodecanoyl-ACP (n-C12:0ACP) -> acyl carrier protein + 1,2-didodecanoyl-sn-glycerol 3-phosphate  (cytosol)
   Genes: SAG0346_RS115670

30. CDP-diacylglycerol synthetase (n-C12:0), EC 2.7.7.41
   CTP + proton + 1,2-didodecanoyl-sn-glycerol 3-phosphate -> CDP-1,2-didodecanoylglycerol + Diphosphate  (cytosol)
   Genes: WP_000664683.1 or SAG0346_RS116720

31. Phosphatidylglycerol synthase (n-C12:0), EC 2.7.8.5
   CDP-1,2-didodecanoylglycerol + Glycerol 3-phosphate -> CMP + proton + Phosphatidylglycerophosphate (didodecanoyl, n-C12:0)  (cytosol)
   Genes: SAG0346_RS118860 or WP_000239223.1

32. phosphatidylglycerol phosphate phosphatase (n-C14:0), EC 3.1.3.27
   Water + Phosphatidylglycerophosphate (didodecanoyl, n-C12:0) -> Phosphatidylglycerol (didodecanoyl, n-C12:0) + hydrogenphosphate  (cytosol)
   Genes: SAG0346_RS113775

33. glycerol-3-phosphate acyltransferase (C14:0), EC 2.3.1.15
   Glycerol 3-phosphate + Myristoyl-ACP (n-C14:0ACP) -> 1-tetradecanoyl-sn-glycerol 3-phosphate + acyl carrier protein  (cytosol)
   Genes: WP_001021319.1 or (SAG0346_RS110820 and SAG0346_RS113280)

34. 1-tetradecanoyl-sn-glycerol 3-phosphate O-acyltransferase (n-C14:0), EC 2.3.1.51
   1-tetradecanoyl-sn-glycerol 3-phosphate + Myristoyl-ACP (n-C14:0ACP) -> acyl carrier protein + 1,2-ditetradecanoyl-sn-glycerol 3-phosphate  (cytosol)
   Genes: SAG0346_RS115670

35. glycerol-3-phosphate acyltransferase (C14:1), EC 2.3.1.15
   Glycerol 3-phosphate + cis-tetradec-7-enoyl-[acyl-carrier protein] (n-C14:1) -> 1-tetradec-7-enoyl-sn-glycerol 3-phosphate + acyl carrier protein  (cytosol)
   Genes: WP_001021319.1 or (SAG0346_RS113280 and SAG0346_RS110820)

36. 1-tetradec-7-enoyl-sn-glycerol 3-phosphate O-acyltransferase (n-C14:1), EC 2.3.1.51
   1-tetradec-7-enoyl-sn-glycerol 3-phosphate + cis-tetradec-7-enoyl-[acyl-carrier protein] (n-C14:1) -> acyl carrier protein + 1,2-ditetradec-7-enoyl-sn-glycerol 3-phosphate  (cytosol)
   Genes: SAG0346_RS115670

37. CDP-diacylglycerol synthetase (n-C14:1), EC 2.7.7.41
   CTP + proton + 1,2-ditetradec-7-enoyl-sn-glycerol 3-phosphate -> CDP-1,2-ditetradec-7-enoylglycerol + Diphosphate  (cytosol)
   Genes: WP_000664683.1 or SAG0346_RS116720

38. Phosphatidylglycerol synthase (n-C14:1), EC 2.7.8.5
   CDP-1,2-ditetradec-7-enoylglycerol + Glycerol 3-phosphate -> CMP + proton + Phosphatidylglycerophosphate (ditetradec-7-enoyl, n-C14:1)  (cytosol)
   Genes: WP_000239223.1 or SAG0346_RS118860

39. phosphatidylglycerol phosphate phosphatase (n-C14:1), EC 3.1.3.27
   Water + Phosphatidylglycerophosphate (ditetradec-7-enoyl, n-C14:1) -> Phosphatidylglycerol (ditetradec-7-enoyl, n-C14:1) + hydrogenphosphate  (cytosol)
   Genes: SAG0346_RS113775

40. glycerol-3-phosphate acyltransferase (C16:0), EC 2.3.1.15
   Glycerol 3-phosphate + Palmitoyl-ACP (n-C16:0ACP) -> 1-hexadecanoyl-sn-glycerol 3-phosphate + acyl carrier protein  (cytosol)
   Genes: WP_001021319.1 or (SAG0346_RS110820 and SAG0346_RS113280)

41. palmitoyl-1-acylglycerol-3-phosphate O-acyltransferase, EC 2.3.1.51
   1-hexadecanoyl-sn-glycerol 3-phosphate + Palmitoyl-CoA (n-C16:0CoA) -> Coenzyme A + 1,2-dihexadecanoyl-sn-glycerol 3-phosphate  (cytosol)
   Genes: SAG0346_RS115670

42. CDP-diacylglycerol synthetase (n-C16:0), EC 2.7.7.41
   CTP + proton + 1,2-dihexadecanoyl-sn-glycerol 3-phosphate -> CDP-1,2-dihexadecanoylglycerol + Diphosphate  (cytosol)
   Genes: WP_000664683.1 or SAG0346_RS116720

43. Phosphatidylglycerol synthase (n-C16:0), EC 2.7.8.5
   CDP-1,2-dihexadecanoylglycerol + Glycerol 3-phosphate -> CMP + proton + Phosphatidylglycerophosphate (dihexadecanoyl, n-C16:0)  (cytosol)
   Genes: SAG0346_RS118860 or WP_000239223.1

44. phosphatidylglycerol phosphate phosphatase (n-C16:0), EC 3.1.3.27
   Water + Phosphatidylglycerophosphate (dihexadecanoyl, n-C16:0) -> Phosphatidylglycerol (dihexadecanoyl, n-C16:0) + hydrogenphosphate  (cytosol)
   Genes: SAG0346_RS113775

45. 1-hexadecanoyl-sn-glycerol 3-phosphate O-acyltransferase (n-C16:0), EC 2.3.1.51
   1-hexadecanoyl-sn-glycerol 3-phosphate + Palmitoyl-ACP (n-C16:0ACP) -> acyl carrier protein + 1,2-dihexadecanoyl-sn-glycerol 3-phosphate  (cytosol)
   Genes: SAG0346_RS115670

46. glycerol-3-phosphate acyltransferase (C16:1), EC 2.3.1.15
   Glycerol 3-phosphate + cis-hexadec-9-enoyl-[acyl-carrier protein] (n-C16:1) -> 1-hexadec-9-enoyl-sn-glycerol 3-phosphate + acyl carrier protein  (cytosol)
   Genes: WP_001021319.1 or (SAG0346_RS110820 and SAG0346_RS113280)

47. 1-hexadec-7-enoyl-sn-glycerol 3-phosphate O-acyltransferase (n-C16:1), EC 2.3.1.51
   1-hexadec-9-enoyl-sn-glycerol 3-phosphate + cis-hexadec-9-enoyl-[acyl-carrier protein] (n-C16:1) -> acyl carrier protein + 1,2-dihexadec-9-enoyl-sn-glycerol 3-phosphate  (cytosol)
   Genes: SAG0346_RS115670

48. CDP-diacylglycerol synthetase (n-C16:1), EC 2.7.7.41
   CTP + proton + 1,2-dihexadec-9-enoyl-sn-glycerol 3-phosphate -> CDP-1,2-dihexadec-9-enoylglycerol + Diphosphate  (cytosol)
   Genes: WP_000664683.1 or SAG0346_RS116720

49. Phosphatidylglycerol synthase (n-C16:1), EC 2.7.8.5
   CDP-1,2-dihexadec-9-enoylglycerol + Glycerol 3-phosphate -> CMP + proton + Phosphatidylglycerophosphate (dihexadec-9-enoyl, n-C16:1)  (cytosol)
   Genes: SAG0346_RS118860 or WP_000239223.1

50. phosphatidylglycerol phosphate phosphatase (n-C16:1), EC 3.1.3.27
   Water + Phosphatidylglycerophosphate (dihexadec-9-enoyl, n-C16:1) -> Phosphatidylglycerol (dihexadec-9-enoyl, n-C16:1) + hydrogenphosphate  (cytosol)
   Genes: SAG0346_RS113775

51. glycerol-3-phosphate acyltransferase (C18:0), EC 2.3.1.15
   Glycerol 3-phosphate + Octadecanoyl-ACP (n-C18:0ACP) -> 1-octadecanoyl-sn-glycerol 3-phosphate + acyl carrier protein  (cytosol)
   Genes: WP_001021319.1 or (SAG0346_RS110820 and SAG0346_RS113280)

52. stearoyl-1-acylglycerol-3-phosphate O-acyltransferase, EC 2.3.1.51
   1-octadecanoyl-sn-glycerol 3-phosphate + Stearoyl-CoA (n-C18:0CoA) -> Coenzyme A + 1,2-dioctadecanoyl-sn-glycerol 3-phosphate  (cytosol)
   Genes: SAG0346_RS115670

53. CDP-diacylglycerol synthetase (n-C18:0), EC 2.7.7.41
   CTP + proton + 1,2-dioctadecanoyl-sn-glycerol 3-phosphate -> CDP-1,2-dioctadecanoylglycerol + Diphosphate  (cytosol)
   Genes: WP_000664683.1 or SAG0346_RS116720

54. Phosphatidylglycerol synthase (n-C18:0), EC 2.7.8.5
   CDP-1,2-dioctadecanoylglycerol + Glycerol 3-phosphate -> CMP + proton + Phosphatidylglycerophosphate (dioctadecanoyl, n-C18:0)  (cytosol)
   Genes: WP_000239223.1 or SAG0346_RS118860

55. phosphatidylglycerol phosphate phosphatase (n-C18:0), EC 3.1.3.27
   Water + Phosphatidylglycerophosphate (dioctadecanoyl, n-C18:0) -> Phosphatidylglycerol (dioctadecanoyl, n-C18:0) + hydrogenphosphate  (cytosol)
   Genes: SAG0346_RS113775

56. Phosphatidylserine syntase (n-C18:0), EC 2.7.8.8
   CDP-1,2-dioctadecanoylglycerol + L-serine -> CMP + proton + phosphatidylserine (dioctadecanoyl, n-C18:0)  (cytosol)

57. Phosphatidylserine decarboxylase (n-C18:0), EC 4.1.1.65
   proton + phosphatidylserine (dioctadecanoyl, n-C18:0) -> Carbon dioxide + phosphatidylethanolamine (dioctadecanoyl, n-C18:0)  (cytosol)

58. Phosphatidate phosphatase (n-C18:0), EC 3.1.3.4
   Water + 1,2-dioctadecanoyl-sn-glycerol 3-phosphate -> 1,2-Diacyl-sn-glycerol (dioctadecanoyl, n-C18:0) + hydrogenphosphate  (cytosol)

59. diacylglycerol kinase (n-C18:0), EC 2.7.1.107
   1,2-Diacyl-sn-glycerol (dioctadecanoyl, n-C18:0) + ATP -> ADP + proton + 1,2-dioctadecanoyl-sn-glycerol 3-phosphate  (cytosol)
   Genes: SAG0346_RS117860 or WP_000833762.1 or WP_000177414.1 or WP_000744293.1

60. 1-octadecanoyl-sn-glycerol 3-phosphate O-acyltransferase (n-C18:0), EC 2.3.1.51
   1-octadecanoyl-sn-glycerol 3-phosphate + Octadecanoyl-ACP (n-C18:0ACP) -> acyl carrier protein + 1,2-dioctadecanoyl-sn-glycerol 3-phosphate  (cytosol)
   Genes: SAG0346_RS115670

61. glycerol-3-phosphate acyltransferase (C18:1), EC 2.3.1.15
   Glycerol 3-phosphate + cis-octadec-11-enoyl-[acyl-carrier protein] (n-C18:1) -> 1-octadec-11-enoyl-sn-glycerol 3-phosphate + acyl carrier protein  (cytosol)
   Genes: WP_001021319.1 or (SAG0346_RS110820 and SAG0346_RS113280)

62. 1-octadec-7-enoyl-sn-glycerol 3-phosphate O-acyltransferase (n-C18:1), EC 2.3.1.51
   1-octadec-11-enoyl-sn-glycerol 3-phosphate + cis-octadec-11-enoyl-[acyl-carrier protein] (n-C18:1) -> acyl carrier protein + 1,2-dioctadec-11-enoyl-sn-glycerol 3-phosphate  (cytosol)
   Genes: SAG0346_RS115670

63. CDP-diacylglycerol synthetase (n-C18:1), EC 2.7.7.41
   CTP + proton + 1,2-dioctadec-11-enoyl-sn-glycerol 3-phosphate -> CDP-1,2-dioctadec-11-enoylglycerol + Diphosphate  (cytosol)
   Genes: WP_000664683.1 or SAG0346_RS116720

64. Phosphatidylglycerol synthase (n-C18:1), EC 2.7.8.5
   CDP-1,2-dioctadec-11-enoylglycerol + Glycerol 3-phosphate -> CMP + proton + Phosphatidylglycerophosphate (dioctadec-11-enoyl, n-C18:1)  (cytosol)
   Genes: SAG0346_RS118860 or WP_000239223.1

65. phosphatidylglycerol phosphate phosphatase (n-C18:1), EC 3.1.3.27
   Water + Phosphatidylglycerophosphate (dioctadec-11-enoyl, n-C18:1) -> Phosphatidylglycerol (dioctadec-11-enoyl, n-C18:1) + hydrogenphosphate  (cytosol)
   Genes: SAG0346_RS113775

66. anteisopentadecanoyl-glycerol-3-phosphate O-acyltransferase, EC 2.3.1.15
   fa4coa,Anteiso-C15:0 CoA Anteisopentadecanoyl-CoA + Glycerol 3-phosphate + proton -> 1-anteisopentadecanoyl-sn-glycerol 3-phosphate (12-methyl-tetradecanoyl, anteiso-C15) + Coenzyme A  (cytosol)
   Genes: WP_001021319.1 or (SAG0346_RS113280 and SAG0346_RS110820)

67. anteisopentadecanoyl-1-acylglycerol-3-phosphate O-acyltransferase, EC 2.3.1.51
   1-anteisopentadecanoyl-sn-glycerol 3-phosphate (12-methyl-tetradecanoyl, anteiso-C15) + fa4coa,Anteiso-C15:0 CoA Anteisopentadecanoyl-CoA -> Coenzyme A + proton + 1,2-dianteisopentadecanoyl-sn-glycerol 3-phosphate (12-methyl-tetradecanoyl, anteiso-C15)  (cytosol)
   Genes: SAG0346_RS115670

68. anteisopentadecanoyl-phosphatidate cytidylyltransferase, EC 2.7.7.41
   CTP + proton + 1,2-dianteisopentadecanoyl-sn-glycerol 3-phosphate (12-methyl-tetradecanoyl, anteiso-C15) -> CDP-1,2-dianteisopentadecanoylglycerol (12-methyl-tetradecanoyl, anteiso-C15) + Diphosphate  (cytosol)
   Genes: WP_000664683.1 or SAG0346_RS116720

69. anteisopentadecanoyl-CDPdiacylglycerolsn-glycerol-3-phosphate 3-phosphatidyltransferase, EC 2.7.8.5
   CDP-1,2-dianteisopentadecanoylglycerol (12-methyl-tetradecanoyl, anteiso-C15) + Glycerol 3-phosphate -> CMP + proton + Phosphatidylglycerophosphate (12-methyl-tetradecanoyl, anteiso-C15)  (cytosol)
   Genes: WP_000239223.1 or SAG0346_RS118860

70. anteisopentadecanoyl-Phosphatidylglycerophosphate phosphohydrolase, EC 3.1.3.27
   Water + Phosphatidylglycerophosphate (12-methyl-tetradecanoyl, anteiso-C15) -> Phosphatidylglycerol (12-methyl-tetradecanoyl, anteiso-C15) + hydrogenphosphate  (cytosol)
   Genes: SAG0346_RS113775

71. anteisoheptadecanoyl-glycerol-3-phosphate O-acyltransferase, EC 2.3.1.15
   fa12coa,Anteiso-C17:0 CoA Anteisoheptadecanoyl-CoA + Glycerol 3-phosphate -> 1-anteisoheptadecanoyl-sn-glycerol 3-phosphate (14-methyl-hexadecanoyl, anteiso-C17) + Coenzyme A  (cytosol)
   Genes: WP_001021319.1 or (SAG0346_RS113280 and SAG0346_RS110820)

72. anteisoheptadecanoyl-1-acylglycerol-3-phosphate O-acyltransferase, EC 2.3.1.51
   1-anteisoheptadecanoyl-sn-glycerol 3-phosphate (14-methyl-hexadecanoyl, anteiso-C17) + fa12coa,Anteiso-C17:0 CoA Anteisoheptadecanoyl-CoA -> Coenzyme A + 1,2-dianteisoheptadecanoyl-sn-glycerol 3-phosphate (14-methyl-hexadecanoyl, anteiso-C17)  (cytosol)
   Genes: SAG0346_RS115670

73. anteisoheptadecanoyl-phosphatidate cytidylyltransferase, EC 2.7.7.41
   CTP + proton + 1,2-dianteisoheptadecanoyl-sn-glycerol 3-phosphate (14-methyl-hexadecanoyl, anteiso-C17) -> CDP-1,2-dianteisoheptadecanoylglycerol (14-methyl-hexadecanoyl, anteiso-C17) + Diphosphate  (cytosol)
   Genes: WP_000664683.1 or SAG0346_RS116720

74. anteisoheptadecanoyl-CDPdiacylglycerolsn-glycerol-3-phosphate 3-phosphatidyltransferase, EC 2.7.8.5
   CDP-1,2-dianteisoheptadecanoylglycerol (14-methyl-hexadecanoyl, anteiso-C17) + Glycerol 3-phosphate -> CMP + proton + Phosphatidylglycerophosphate (14-methyl-hexadecanoyl, anteiso-C17)  (cytosol)
   Genes: SAG0346_RS118860 or WP_000239223.1

75. anteisoheptadecanoyl-Phosphatidylglycerophosphate phosphohydrolase, EC 3.1.3.27
   Water + Phosphatidylglycerophosphate (14-methyl-hexadecanoyl, anteiso-C17) -> Phosphatidylglycerol (14-methyl-hexadecanoyl, anteiso-C17) + hydrogenphosphate  (cytosol)
   Genes: SAG0346_RS113775

76. anteisoheptadecanoyl-CDPdiacylglycerol-serine O-phosphatidyltransferase, EC 2.7.8.8
   CDP-1,2-dianteisoheptadecanoylglycerol (14-methyl-hexadecanoyl, anteiso-C17) + L-serine -> CMP + proton + Phosphatidylserine (14-methyl-hexadecanoyl, anteiso-C17)  (cytosol)

77. anteisoheptadecanoyl-phosphatidylserine decarboxylase, EC 4.1.1.65
   proton + Phosphatidylserine (14-methyl-hexadecanoyl, anteiso-C17) -> Carbon dioxide + Phosphatidylethanolamine (14-methyl-hexadecanoyl, anteiso-C17)  (cytosol)

78. anteisoheptadecanoyl-phosphatidic acid phosphatase, EC 3.1.3.4
   Water + 1,2-dianteisoheptadecanoyl-sn-glycerol 3-phosphate (14-methyl-hexadecanoyl, anteiso-C17) -> 1,2-Dianteisoheptadecanoyl-sn-glycerol + hydrogenphosphate  (cytosol)

79. anteisoheptadecanoyl-UDP-glucosyltransferase (monoglucosyl)
   1,2-Dianteisoheptadecanoyl-sn-glycerol + UDPglucose <-> proton + Monoglucosyl-1,2 dianteisoheptadecanoylglycerol + UDP  (cytosol)

80. anteisoheptadecanoyl-UDP-glucosyltransferase (diglucosyl)
   Monoglucosyl-1,2 dianteisoheptadecanoylglycerol + UDPglucose <-> Diglucosyl-1,2 dianteisoheptadecanoylglycerol + proton + UDP  (cytosol)

81. anteisoheptadecanoyl-Diacylglycerol kinase, EC 2.7.1.107
   1,2-Dianteisoheptadecanoyl-sn-glycerol + ATP -> ADP + proton + 1,2-dianteisoheptadecanoyl-sn-glycerol 3-phosphate (14-methyl-hexadecanoyl, anteiso-C17)  (cytosol)
   Genes: SAG0346_RS117860 or WP_000833762.1 or WP_000177414.1 or WP_000744293.1

82. isotetradecanoyl-glycerol-3-phosphate O-acyltransferase, EC 2.3.1.15
   Glycerol 3-phosphate + proton + fa1coa,Iso-C14:0 CoA Isotetradecanoyl-CoA -> 1-isotetradecanoyl-sn-glycerol 3-phosphate (12-methyl-tridecanoyl, iso-C14) + Coenzyme A  (cytosol)
   Genes: WP_001021319.1 or (SAG0346_RS113280 and SAG0346_RS110820)

83. isotetradecanoyl-1-acylglycerol-3-phosphate O-acyltransferase, EC 2.3.1.51
   1-isotetradecanoyl-sn-glycerol 3-phosphate (12-methyl-tridecanoyl, iso-C14) + fa1coa,Iso-C14:0 CoA Isotetradecanoyl-CoA -> Coenzyme A + proton + 1,2-diisotetradecanoyl-sn-glycerol 3-phosphate (12-methyl-tridecanoyl, iso-C14)  (cytosol)
   Genes: SAG0346_RS115670

84. isotetradecanoyl-phosphatidate cytidylyltransferase, EC 2.7.7.41
   CTP + proton + 1,2-diisotetradecanoyl-sn-glycerol 3-phosphate (12-methyl-tridecanoyl, iso-C14) -> CDP-1,2-diisotetradecanoylglycerol (12-methyl-tridecanoyl, iso-C14) + Diphosphate  (cytosol)
   Genes: SAG0346_RS116720 or WP_000664683.1

85. isotetradecanoyl-CDPdiacylglycerolsn-glycerol-3-phosphate 3-phosphatidyltransferase, EC 2.7.8.5
   CDP-1,2-diisotetradecanoylglycerol (12-methyl-tridecanoyl, iso-C14) + Glycerol 3-phosphate -> CMP + proton + Phosphatidylglycerophosphate (12-methyltridecanoyl, iso-C14)  (cytosol)
   Genes: SAG0346_RS118860 or WP_000239223.1

86. isotetradecanoyl-Phosphatidylglycerophosphate phosphohydrolase, EC 3.1.3.27
   Water + Phosphatidylglycerophosphate (12-methyltridecanoyl, iso-C14) -> Phosphatidylglycerol (12-methyltridecanoyl, iso-C14) + hydrogenphosphate  (cytosol)
   Genes: SAG0346_RS113775

87. isopentadecanoyl-glycerol-3-phosphate O-acyltransferase, EC 2.3.1.15
   Glycerol 3-phosphate + proton + fa3coa,Iso-C15:0 CoA Isopentadecanoyl-CoA -> 1-isopentadecanoyl-sn-glycerol 3-phosphate (13-methyl-tetradecanoyl, iso-C15) + Coenzyme A  (cytosol)
   Genes: WP_001021319.1 or (SAG0346_RS113280 and SAG0346_RS110820)

88. isopentadecanoyl-1-acylglycerol-3-phosphate O-acyltransferase, EC 2.3.1.51
   1-isopentadecanoyl-sn-glycerol 3-phosphate (13-methyl-tetradecanoyl, iso-C15) + fa3coa,Iso-C15:0 CoA Isopentadecanoyl-CoA -> Coenzyme A + proton + 1,2-diisopentadecanoyl-sn-glycerol 3-phosphate (13-methyl-tetradecanoyl, iso-C15)  (cytosol)
   Genes: SAG0346_RS115670

89. isopentadecanoyl-phosphatidate cytidylyltransferase, EC 2.7.7.41
   CTP + proton + 1,2-diisopentadecanoyl-sn-glycerol 3-phosphate (13-methyl-tetradecanoyl, iso-C15) -> CDP-1,2-diisopentadecanoylglycerol (13-methyl-tetradecanoyl, iso-C15) + Diphosphate  (cytosol)
   Genes: SAG0346_RS116720 or WP_000664683.1

90. isopentadecanoyl-CDPdiacylglycerolsn-glycerol-3-phosphate 3-phosphatidyltransferase, EC 2.7.8.5
   CDP-1,2-diisopentadecanoylglycerol (13-methyl-tetradecanoyl, iso-C15) + Glycerol 3-phosphate -> CMP + proton + Phosphatidylglycerophosphate (13-methyltetradecanoyl, iso-C15)  (cytosol)
   Genes: WP_000239223.1 or SAG0346_RS118860

91. isopentadecanoyl-Phosphatidylglycerophosphate phosphohydrolase, EC 3.1.3.27
   Water + Phosphatidylglycerophosphate (13-methyltetradecanoyl, iso-C15) -> Phosphatidylglycerol (13-methyltetradecanoyl, iso-C15) + hydrogenphosphate  (cytosol)
   Genes: SAG0346_RS113775

92. isohexadecanoyl-glycerol-3-phosphate O-acyltransferase, EC 2.3.1.15
   Glycerol 3-phosphate + proton + fa6coa,Iso-C16:0 CoA Isohexadecanoyl-CoA -> 1-isohexadecanoyl-sn-glycerol 3-phosphate (14-methyl-pentadecanoyl, iso-C16) + Coenzyme A  (cytosol)
   Genes: WP_001021319.1 or (SAG0346_RS110820 and SAG0346_RS113280)

93. isohexadecanoyl-1-acylglycerol-3-phosphate O-acyltransferase, EC 2.3.1.51
   1-isohexadecanoyl-sn-glycerol 3-phosphate (14-methyl-pentadecanoyl, iso-C16) + fa6coa,Iso-C16:0 CoA Isohexadecanoyl-CoA -> Coenzyme A + proton + 1,2-diisohexadecanoyl-sn-glycerol 3-phosphate (14-methyl-pentadecanoyl, iso-C16)  (cytosol)
   Genes: SAG0346_RS115670

94. isohexadecanoyl-phosphatidate cytidylyltransferase, EC 2.7.7.41
   CTP + proton + 1,2-diisohexadecanoyl-sn-glycerol 3-phosphate (14-methyl-pentadecanoyl, iso-C16) -> CDP-1,2-diisohexadecanoylglycerol (14-methyl-pentadecanoyl, iso-C16) + Diphosphate  (cytosol)
   Genes: SAG0346_RS116720 or WP_000664683.1

95. isohexadecanoyl-CDPdiacylglycerolsn-glycerol-3-phosphate 3-phosphatidyltransferase, EC 2.7.8.5
   CDP-1,2-diisohexadecanoylglycerol (14-methyl-pentadecanoyl, iso-C16) + Glycerol 3-phosphate -> CMP + proton + Phosphatidylglycerophosphate (14-methylpentadecanoyl, iso-C16)  (cytosol)
   Genes: WP_000239223.1 or SAG0346_RS118860

96. isohexadecanoyl-Phosphatidylglycerophosphate phosphohydrolase, EC 3.1.3.27
   Water + Phosphatidylglycerophosphate (14-methylpentadecanoyl, iso-C16) -> Phosphatidylglycerol (14-methylpentadecanoyl, iso-C16) + hydrogenphosphate  (cytosol)
   Genes: SAG0346_RS113775

97. isoheptadecanoyl-glycerol-3-phosphate O-acyltransferase, EC 2.3.1.15
   Glycerol 3-phosphate + fa11coa, Iso-C17:0 CoA Isoheptadecanoyl-CoA -> 1-isoheptadecanoyl-sn-glycerol 3-phosphate (15-methyl-hexadecanoyl, iso-C17) + Coenzyme A  (cytosol)
   Genes: WP_001021319.1 or (SAG0346_RS110820 and SAG0346_RS113280)

98. isoheptadecanoyl-1-acylglycerol-3-phosphate O-acyltransferase, EC 2.3.1.51
   1-isoheptadecanoyl-sn-glycerol 3-phosphate (15-methyl-hexadecanoyl, iso-C17) + fa11coa, Iso-C17:0 CoA Isoheptadecanoyl-CoA -> Coenzyme A + 1,2-diisoheptadecanoyl-sn-glycerol 3-phosphate (15-methyl-hexadecanoyl, iso-C17)  (cytosol)
   Genes: SAG0346_RS115670

99. isoheptadecanoyl-phosphatidate cytidylyltransferase, EC 2.7.7.41
   CTP + proton + 1,2-diisoheptadecanoyl-sn-glycerol 3-phosphate (15-methyl-hexadecanoyl, iso-C17) -> CDP-1,2-diisoheptadecanoylglycerol (15-methyl-hexadecanoyl, iso-C17) + Diphosphate  (cytosol)
   Genes: SAG0346_RS116720 or WP_000664683.1

100. isoheptadecanoyl-CDPdiacylglycerolsn-glycerol-3-phosphate 3-phosphatidyltransferase, EC 2.7.8.5
   CDP-1,2-diisoheptadecanoylglycerol (15-methyl-hexadecanoyl, iso-C17) + Glycerol 3-phosphate -> CMP + proton + Phosphatidylglycerophosphate (15-methyl-hexadecanoyl, iso-C17)  (cytosol)
   Genes: WP_000239223.1 or SAG0346_RS118860

101. isoheptadecanoyl-Phosphatidylglycerophosphate phosphohydrolase, EC 3.1.3.27
   Water + Phosphatidylglycerophosphate (15-methyl-hexadecanoyl, iso-C17) -> Phosphatidylglycerol (15-methyl-hexadecanoyl, iso-C17) + hydrogenphosphate  (cytosol)
   Genes: SAG0346_RS113775

102. isoheptadecanoyl-CDPdiacylglycerol-serine O-phosphatidyltransferase, EC 2.7.8.8
   CDP-1,2-diisoheptadecanoylglycerol (15-methyl-hexadecanoyl, iso-C17) + L-serine -> CMP + proton + Phosphatidylserine (15-methyl-hexadecanoyl, iso-C17)  (cytosol)

103. isoheptadecanoyl-phosphatidylserine decarboxylase, EC 4.1.1.65
   proton + Phosphatidylserine (15-methyl-hexadecanoyl, iso-C17) -> Carbon dioxide + Phosphatidylethanolamine (15-methyl-hexadecanoyl, iso-C17)  (cytosol)

104. isoheptadecanoyl-phosphatidic acid phosphatase, EC 3.1.3.4
   Water + 1,2-diisoheptadecanoyl-sn-glycerol 3-phosphate (15-methyl-hexadecanoyl, iso-C17) -> 1,2-Diisoheptadecanoyl-sn-glycerol + hydrogenphosphate  (cytosol)

105. isoheptadecanoyl-Diacylglycerol kinase, EC 2.7.1.107
   1,2-Diisoheptadecanoyl-sn-glycerol + ATP -> ADP + proton + 1,2-diisoheptadecanoyl-sn-glycerol 3-phosphate (15-methyl-hexadecanoyl, iso-C17)  (cytosol)
   Genes: SAG0346_RS117860 or WP_000744293.1 or WP_000177414.1 or WP_000833762.1

106. glycerol-3-phosphate cytidylyltransferase, EC 2.7.7.39
   CTP + Glycerol 3-phosphate + proton -> CDPglycerol + Diphosphate  (cytosol)

107. Glycerol-3-Phosphate Dehydrogenase (NAD), EC 1.1.1.94
   Glycerol 3-phosphate + Nicotinamide adenine dinucleotide <-> Dihydroxyacetone phosphate + proton + Nicotinamide adenine dinucleotide - reduced  (cytosol)
   Genes: SAG0346_RS117435 or SAG0346_RS117435

108. Alkaline Phosphatase, EC 3.1.3.1
   Dihydroxyacetone phosphate + Water -> glycerone + hydrogenphosphate  (cytosol)
   Genes: QOR44_RS06790

109. glycerol-3-phosphate dehydrogenase (NADP), EC 1.1.1.94
   Glycerol 3-phosphate + Nicotinamide adenine dinucleotide phosphate -> Dihydroxyacetone phosphate + proton + Nicotinamide adenine dinucleotide phosphate - reduced  (cytosol)
   Genes: SAG0346_RS117435 or SAG0346_RS117435

110. glycerol 3 phosphate oxidase, EC 1.1.3.21
   Glycerol 3-phosphate + O2 -> Dihydroxyacetone phosphate + Hydrogen peroxide  (cytosol)
   Genes: glpO or SAG0346_RS112675

111. Choline dehydrogenase (NADP)
   Choline + Nicotinamide adenine dinucleotide phosphate <-> betaine aldehyde + proton + Nicotinamide adenine dinucleotide phosphate - reduced  (cytosol)
   Genes: SAG0346_RS113125 or SAG0346_RS113120

112. Choline Kinase, EC 2.7.1.32
   ATP + Choline -> ADP + choline phosphate(1-) + proton  (cytosol)
   Genes: SAG0346_RS120180 or WP_000659719.1

113. CTP:D-fructose-6-phosphate 1-phosphotransferase
   CTP + D-Fructose 6-phosphate <-> CDP + D-Fructose 1,6-bisphosphate + proton  (cytosol)
   Genes: SAG0346_RS116590

114. diacylglycerol kinase (n-C12:0), EC 2.7.1.107
   1,2-Diacyl-sn-glycerol (didodecanoyl, n-C12:0) + ATP -> ADP + proton + 1,2-didodecanoyl-sn-glycerol 3-phosphate  (cytosol)
   Genes: SAG0346_RS117860 or WP_000833762.1 or WP_000177414.1 or WP_000744293.1

115. diacylglycerol kinase (n-C14:0), EC 2.7.1.107
   1,2-Diacyl-sn-glycerol (ditetradecanoyl, n-C14:0) + ATP -> ADP + proton + 1,2-ditetradecanoyl-sn-glycerol 3-phosphate  (cytosol)
   Genes: SAG0346_RS117860 or WP_000833762.1 or WP_000744293.1 or WP_000177414.1

116. diacylglycerol kinase (n-C14:1), EC 2.7.1.107
   1,2-Diacyl-sn-glycerol (ditetradec-7-enoyl, n-C14:1) + ATP -> ADP + proton + 1,2-ditetradec-7-enoyl-sn-glycerol 3-phosphate  (cytosol)
   Genes: WP_000833762.1 or WP_000744293.1 or WP_000177414.1 or SAG0346_RS117860

117. diacylglycerol kinase (n-C16:0), EC 2.7.1.107
   1,2-Diacyl-sn-glycerol (dihexadecanoyl, n-C16:0) + ATP -> ADP + proton + 1,2-dihexadecanoyl-sn-glycerol 3-phosphate  (cytosol)
   Genes: WP_000833762.1 or WP_000177414.1 or WP_000744293.1 or SAG0346_RS117860

118. diacylglycerol kinase (n-C16:1), EC 2.7.1.107
   1,2-Diacyl-sn-glycerol (dihexadec-9-enoyl, n-C16:1) + ATP -> ADP + proton + 1,2-dihexadec-9-enoyl-sn-glycerol 3-phosphate  (cytosol)
   Genes: SAG0346_RS117860 or WP_000744293.1 or WP_000177414.1 or WP_000833762.1

119. diacylglycerol kinase (n-C18:1), EC 2.7.1.107
   1,2-Diacyl-sn-glycerol (dioctadec-11-enoyl, n-C18:1) + ATP -> ADP + proton + 1,2-dioctadec-11-enoyl-sn-glycerol 3-phosphate  (cytosol)
   Genes: WP_000833762.1 or WP_000744293.1 or WP_000177414.1 or SAG0346_RS117860

120. Ethanolamine-Phosphate Cytidylyltransferase, EC 2.7.7.14
   (2-Aminoethyl)phosphonate + CTP + proton -> CMP-2-aminoethylphosphonate + Diphosphate  (cytosol)
   Genes: SAG0346_RS114020

121. anteisopentadecanoyl-Diacylglycerol kinase, EC 2.7.1.107
   1,2-Dianteisopentadecanoyl-sn-glycerol + ATP -> ADP + proton + 1,2-dianteisopentadecanoyl-sn-glycerol 3-phosphate (12-methyl-tetradecanoyl, anteiso-C15)  (cytosol)
   Genes: SAG0346_RS117860 or WP_000833762.1 or WP_000177414.1 or WP_000744293.1

122. isohexadecanoyl-Diacylglycerol kinase, EC 2.7.1.107
   1,2-Diisohexadecanoyl-sn-glycerol + ATP -> ADP + proton + 1,2-diisohexadecanoyl-sn-glycerol 3-phosphate (14-methyl-pentadecanoyl, iso-C16)  (cytosol)
   Genes: WP_000744293.1 or WP_000177414.1 or WP_000833762.1 or SAG0346_RS117860

123. isopentadecanoyl-Diacylglycerol kinase, EC 2.7.1.107
   1,2-Diisopentadecanoyl-sn-glycerol + ATP -> ADP + proton + 1,2-diisopentadecanoyl-sn-glycerol 3-phosphate (13-methyl-tetradecanoyl, iso-C15)  (cytosol)
   Genes: WP_000177414.1 or WP_000744293.1 or WP_000833762.1 or SAG0346_RS117860

124. isotetradecanoyl-Diacylglycerol kinase, EC 2.7.1.107
   1,2-Diisotetradecanoyl-sn-glycerol + ATP -> ADP + proton + 1,2-diisotetradecanoyl-sn-glycerol 3-phosphate (12-methyl-tridecanoyl, iso-C14)  (cytosol)
   Genes: SAG0346_RS117860 or WP_000177414.1 or WP_000744293.1 or WP_000833762.1

125. Lysolecithin 2,3-acylmutase
   2-Acyl-Sn-Glycero-3-Phosphocholine <-> lysophosphatidylcholine  (cytosol)
   Genes: glmM or SAG0346_RS115155

126. CTP:N-methylethanolamine-phosphate cytidylyltransferase
   N-methylethanolaminium phosphate(1-) + CTP + proton <-> CDP-N-methylethanolamine + Diphosphate  (cytosol)
   Genes: WP_001865311.1 or SAG0346_RS119720

127. Phosphoethanolamine Cytidyltransferase, EC 2.7.7.14
   CTP + O-phosphonatoethanaminium(1-) + proton -> CDP-ethanolamine(1-) + Diphosphate  (cytosol)
   Genes: SAG0346_RS114020

128. Alkyl Acylglycerol Phosphoethanolamine Transferase
   1-alkyl 2-acylglycerol + CDP-ethanolamine(1-) + proton -> 1-alkyl 2-acylglycerol 3-phosphoethanolamine + CMP + Water  (cytosol)
   Genes: mraY or SAG0346_RS112605

Genes: SAG0346_RS117960, fabD, SAG0346_RS115670, mraY, SAG0346_RS112605, QOR44_RS06790, SAG0346_RS113125, SAG0346_RS113120, SAG0346_RS120180, WP_000659719.1, SAG0346_RS111330, SAG0346_RS116590, SAG0346_RS117860, WP_000833762.1, WP_000177414.1, WP_000744293.1, WP_000664683.1, SAG0346_RS116720, SAG0346_RS114020, WP_001021319.1, SAG0346_RS113280, SAG0346_RS110820, SAG0346_RS117435, glpO, SAG0346_RS112675, SAG0346_RS112390, QOR44_RS09470, QOR44_RS01865, SAG0346_RS114495, glpK, SAG0346_RS112680, glmM, SAG0346_RS115155, WP_001865311.1, SAG0346_RS119720, SAG0346_RS113775, SAG0346_RS118860, WP_000239223.1